Folate Metabolism in Yokenella regensburgei ATCC 49455
Subsystem of EMBL GEMs Yokenella regensburgei ATCC 49455, a genome-scale metabolic model of Yokenella regensburgei ATCC 49455. It holds 9 reactions and 10 genes.
The model file names no subsystems; reactions are grouped by the subsystem or pathway that their identifiers have in BiGG, VMH, KEGG or MetaCyc, so a group may be only a fragment of its pathway.

1. Glycolaldehyde dehydrogenase, EC 1.2.1.21
   Glycolaldehyde + H2O + Nicotinamide adenine dinucleotide → Glycolate + 2 H+ + Nicotinamide adenine dinucleotide - reduced  (cytosol)
   Genes: WP_038255539.1

2. Aminomethyltransferase, EC 2.1.2.10
   5-Formyltetrahydrofolate + H+ → H2O + 5,10-Methenyltetrahydrofolate  (cytosol)
   Genes: WP_038255515.1

3. Methenyltetrahydrofolate cyclohydrolase, EC 3.5.4.9
   H2O + 5,10-Methenyltetrahydrofolate ⇌ 10-Formyltetrahydrofolate + H+  (cytosol)
   Genes: folD [WP_038254436_1]

4. Formyltetrahydrofolate deformylase, EC 3.5.1.10
   10-Formyltetrahydrofolate + H2O → Formate + H+ + 5,6,7,8-Tetrahydrofolate  (cytosol)
   Genes: purU [WP_006820235_1]

5. Glycine Cleavage System, EC 2.1.2.10
   Glycine + Nicotinamide adenine dinucleotide + 5,6,7,8-Tetrahydrofolate → CO2 + 5,10-Methylenetetrahydrofolate + Nicotinamide adenine dinucleotide - reduced + Ammonium  (cytosol)
   Genes: gcvH [WP_006818399_1] and lpdA [WP_038252128_1] and WP_038255502.1 and gcvT [WP_038255505_1]

6. Methylenetetrahydrofolate dehydrogenase (NADP), EC 1.5.1.5
   5,10-Methylenetetrahydrofolate + Nicotinamide adenine dinucleotide phosphate ⇌ 5,10-Methenyltetrahydrofolate + Nicotinamide adenine dinucleotide phosphate - reduced  (cytosol)
   Genes: folD [WP_038254436_1]

7. Tetrahydrofolate aminomethyltransferase, EC 2.1.2.10
   H2O + 5,10-Methenyltetrahydrofolate → 5-Formyltetrahydrofolate + H+  (cytosol)
   Genes: WP_038254970.1

8. 5,10-methylenetetrahydrofolate reductase (NADH), EC 1.5.1.20
   2 H+ + 5,10-Methylenetetrahydrofolate + Nicotinamide adenine dinucleotide - reduced → 5-Methyltetrahydrofolate + Nicotinamide adenine dinucleotide  (cytosol)
   Genes: metF [WP_006817945_1]

9. 5,10-methylenetetrahydrofolate reductase (NADH), EC 1.5.1.20
   H+ + 5,10-Methylenetetrahydrofolate + Nicotinamide adenine dinucleotide - reduced → 5-Methyltetrahydrofolate + Nicotinamide adenine dinucleotide  (cytosol)
   Genes: metF [WP_006817945_1]